One subsystem of AAA023D18 (celawson87/reverseEcology), a genome-scale metabolic model of an organism or community that the file does not name: 4 reactions and 3 genes.
The model file names no subsystems; reactions are grouped by the subsystem or pathway that their identifiers have in BiGG, VMH, KEGG or MetaCyc, so a group may be only a fragment of its pathway.

1. ATP: 4-(Cytidine 5'-diphospho)-2-C-methyl-D-erythritol, EC 2.7.1.148
   ATP + 4--cytidine5-diphospho-2-C-methyl-D-erythritol ⇌ ADP + 2-phospho-4--cytidine5-diphospho-2-C-methyl-D-erythritol  (cytosol)
   Genes: AAA023D18_CDS_1394

2. 2-Phospho-4-(cytidine 5'-diphospho)-2-C-methyl-D-erythritol, EC 4.6.1.12
   2-phospho-4--cytidine5-diphospho-2-C-methyl-D-erythritol ⇌ CMP + 2-C-methyl-D-erythritol2-4-cyclodiphosphate  (cytosol)
   Genes: AAA023D18_CDS_1232

3. Geranyl-diphosphate:isopentenyl-diphosphate geranyltrans-transferase, EC 2.5.1.10
   Isopentenyldiphosphate + Geranyldiphosphate → PPi + Farnesyldiphosphate  (cytosol)
   Genes: AAA023D18_CDS_1276

4. trans,trans-Farnesyl-diphosphate:isopentenyl-diphosphate, EC 2.5.1.29
   Isopentenyldiphosphate + Farnesyldiphosphate → PPi + Geranylgeranyl diphosphate  (cytosol)
   Genes: AAA023D18_CDS_1276

Genes: AAA023D18_CDS_1232, AAA023D18_CDS_1276, AAA023D18_CDS_1394

Subsystem: Terpenoid backbone biosynthesis